One subsystem of 2702.177 (emmamglass/bacterialvaginosis_interactions), a genome-scale metabolic model of Gardnerella vaginalis: 12 reactions and 12 genes.
The model file names no subsystems; reactions are grouped by the subsystem or pathway that their identifiers have in BiGG, VMH, KEGG or MetaCyc, so a group may be only a fragment of its pathway.
The model names genes by KEGG entries, such as poc:NCTC13071_01717. These are probably homologs, not this organism's own genes.

1. NAD diphosphatase, EC 3.6.1.22, 3.6.1.9
   H2O + NAD => Nicotinamide ribonucleotide + AMP + 2 H+  (cytosol)
   Genes: poc:NCTC13071_01717

2. Atp:Nicotinamide-Nucleotide Adenylyltransferase, Nucleus, EC 2.7.7.1, 2.7.7.18
   ATP + Nicotinamide ribonucleotide <=> NAD + PPi  (cytosol)
   Genes: gva:HMPREF0424_1016

3. Nicotinamide ribonucleotide phosphohydrolase, EC 3.1.3.5
   H2O + Nicotinamide ribonucleotide <=> Phosphate + N-Ribosylnicotinamide  (cytosol)
   Genes: bana:BARAN1_0251

4. N-ribosylnicotinamide ribohydrolase, EC 3.2.2.-, 3.2.2.1
   N-Ribosylnicotinamide + H2O => Nicotinamide + beta-D-Ribofuranose + H+  (cytosol)
   Genes: gva:HMPREF0424_0577 or gvg:HMPREF0421_21146 or gva:HMPREF0424_1044

5. Nicotinamidase, EC 3.5.1.19, 3.5.1.4
   H2O + Nicotinamide <=> NH3 + Niacin  (cytosol)
   Genes: tep:TepRe1_1603

6. Nicotinate Phosphoribosyltransferase, EC 2.4.2.11
   PPi + Nicotinate ribonucleotide <=> PRPP + Niacin  (cytosol)
   Genes: gva:HMPREF0424_0330 or aaxa:NCTC10138_01451

7. Nicotinamide-D-ribonucleotide amidohydrolase, EC 3.5.1.42
   H2O + Nicotinamide ribonucleotide <=> NH3 + Nicotinate ribonucleotide  (cytosol)
   Genes: gva:HMPREF0424_1022

8. Deamino-NAD+ nucleotidohydrolase, EC 3.6.1.22, 3.6.1.9
   Deamido-NAD + H2O <=> AMP + 2 H+ + Nicotinate ribonucleotide  (cytosol)
   Genes: poc:NCTC13071_01717

9. Atp:Nicotinamide-Nucleotide Adenylyltransferase, Nucleus, EC 2.7.7.1, 2.7.7.18
   ATP + Nicotinate ribonucleotide => PPi + Deamido-NAD  (cytosol)
   Genes: gva:HMPREF0424_1016

10. Nad(+) Synthase (Glutamine-Hydrolysing), EC 6.3.5.1
   H2O + ATP + L-Glutamine + Deamido-NAD => NAD + PPi + AMP + L-Glutamate + 2 H+  (cytosol)
   Genes: gva:HMPREF0424_0887

11. Nicotinate D-ribonucleotide phosphohydrolase, EC 3.1.3.5
   H2O + Nicotinate ribonucleotide => Nicotinate D-ribonucleoside + Phosphate  (cytosol)
   Genes: bana:BARAN1_0251

12. Rxnbwi-19.X, EC 2.7.1.23
   ATP + NAD <=> NADP + ADP + H+  (cytosol)
   Genes: gva:HMPREF0424_0680

Genes: gva:HMPREF0424_0330, aaxa:NCTC10138_01451, gva:HMPREF0424_0577, gvg:HMPREF0421_21146, gva:HMPREF0424_1044, tep:TepRe1_1603, poc:NCTC13071_01717, gva:HMPREF0424_1016, gva:HMPREF0424_0680, bana:BARAN1_0251, gva:HMPREF0424_1022, gva:HMPREF0424_0887

Subsystem: Nicotinate and nicotinamide metabolism